BA (cumbof/muODE): palmitate biosynthesis II (type II fatty acid synthase)
Organism: an organism or community that the file does not name
65 reactions and 6 genes.

1. Butanoate:CoA ligase (AMP-forming), EC 6.2.1.2, 6.2.1.3
   ATP + CoA + Butyrate → PPi + H+ + AMP + Butyryl-CoA  (cytosol)
   Genes: AP009256_1_1464 or AP009256_1_747 or AP009256_1_801 or AP009256_1_806

2. Palmitate:CoA ligase (AMP-forming), EC 6.2.1.2, 6.2.1.3
   ATP + CoA + Palmitate → PPi + H+ + AMP + Palmitoyl-CoA  (cytosol)
   Genes: AP009256_1_1464 or AP009256_1_747 or AP009256_1_801 or AP009256_1_806

3. FACOAL140(ISO), EC 6.2.1.2, 6.2.1.3
   ATP + CoA + fa1 → PPi + AMP + fa1coa  (cytosol)
   Genes: AP009256_1_1464 or AP009256_1_747 or AP009256_1_801 or AP009256_1_806

4. FACOAL150(anteiso), EC 6.2.1.2, 6.2.1.3
   ATP + CoA + fa4 → PPi + AMP + fa4coa  (cytosol)
   Genes: AP009256_1_1464 or AP009256_1_747 or AP009256_1_801 or AP009256_1_806

5. FACOAL150(ISO), EC 6.2.1.2, 6.2.1.3
   ATP + CoA + fa3 → PPi + AMP + fa3coa  (cytosol)
   Genes: AP009256_1_1464 or AP009256_1_747 or AP009256_1_801 or AP009256_1_806

6. FACOAL160(ISO), EC 6.2.1.2, 6.2.1.3
   ATP + CoA + fa6 → PPi + AMP + fa6coa  (cytosol)
   Genes: AP009256_1_1464 or AP009256_1_747 or AP009256_1_801 or AP009256_1_806

7. FACOAL170(anteiso), EC 6.2.1.2, 6.2.1.3
   ATP + CoA + fa12 → PPi + AMP + fa12coa  (cytosol)
   Genes: AP009256_1_1464 or AP009256_1_747 or AP009256_1_801 or AP009256_1_806

8. FACOAL170(ISO), EC 6.2.1.2, 6.2.1.3
   ATP + CoA + fa11 → PPi + AMP + fa11coa  (cytosol)
   Genes: AP009256_1_1464 or AP009256_1_747 or AP009256_1_801 or AP009256_1_806

9. Butyryl-[acyl-carrier protein]:malonyl-CoA C-acyltransferase(decarboxylating, oxoacyl- and enoyl-reducing), EC 2.3.1.85, 2.3.1.86
   H+ + NADH + But-2-enoyl-[acyl-carrier protein] → NAD + Butyryl-ACP  (cytosol)
   Genes: AP009256_1_1464 or AP009256_1_265 or AP009256_1_747 or AP009256_1_801 or AP009256_1_806

10. butyryl-[acyl-carrier protein]:malonyl-[acyl-carrier-protein] C-acyltransferase (decarboxylating), EC 2.3.1.85, 2.3.1.86
   H+ + Butyryl-ACP + Malonyl-acyl-carrierprotein- → CO2 + 3-Oxohexanoyl-[acp] + ACP  (cytosol)
   Genes: AP009256_1_1464 or AP009256_1_747 or AP009256_1_801 or AP009256_1_806

11. (3R)-3-Hydroxyhexanoyl-[acyl-carrier-protein]:NADP+ oxidoreductase, EC 2.3.1.85, 2.3.1.86
   NADP + D-3-Hydroxyhexanoyl-[acp] ⇌ H+ + NADPH + 3-Oxohexanoyl-[acp]  (cytosol)
   Genes: AP009256_1_1464 or AP009256_1_265 or AP009256_1_747 or AP009256_1_801 or AP009256_1_806

12. Dodecanoyl-[acyl-carrier protein]:malonyl-CoA C-acyltransferase(decarboxylating, oxoacyl- and enoyl-reducing), EC 2.3.1.85, 2.3.1.86
   H+ + NADH + (2E)-Dodecenoyl-[acp] → NAD + Dodecanoyl-ACP  (cytosol)
   Genes: AP009256_1_1464 or AP009256_1_265 or AP009256_1_747 or AP009256_1_801 or AP009256_1_806

13. dodecanoyl-[acyl-carrier-protein]:malonyl-[acyl-carrier-protein] C-acyltransferase (decarboxylating), EC 2.3.1.85, 2.3.1.86
   H+ + Dodecanoyl-ACP + Malonyl-acyl-carrierprotein- → CO2 + 3-oxotetradecanoyl-acp + ACP  (cytosol)
   Genes: AP009256_1_1464 or AP009256_1_747 or AP009256_1_801 or AP009256_1_806

14. (3R)-3-Hydroxytetradecanoyl-[acyl-carrier-protein]:NADP+ oxidoreductase, EC 2.3.1.85, 2.3.1.86
   NADP + HMA ⇌ H+ + NADPH + 3-oxotetradecanoyl-acp  (cytosol)
   Genes: AP009256_1_1464 or AP009256_1_265 or AP009256_1_747 or AP009256_1_801 or AP009256_1_806

15. Dodecanoyl-[acyl-carrier-protein] hydrolase, EC 3.1.2.21
   H2O + Dodecanoyl-ACP → H+ + ACP + ddca  (cytosol)
   Genes: AP009256_1_1353

16. acyl-coenzyme A ligase, EC 6.2.1.2, 6.2.1.3
   ATP + CoA + ddca → PPi + H+ + AMP + Lauroyl-CoA  (cytosol)
   Genes: AP009256_1_1464 or AP009256_1_747 or AP009256_1_801 or AP009256_1_806

17. (3R)-3-Hydroxybutanoyl-[acyl-carrier-protein] hydro-lyase, EC 2.3.1.85, 2.3.1.86
   D-3-Hydroxyhexanoyl-[acp] ⇌ H2O + (2E)-Hexenoyl-[acp]  (cytosol)
   Genes: AP009256_1_1464 or AP009256_1_265 or AP009256_1_747 or AP009256_1_801 or AP009256_1_806

18. Hexanoyl-[acyl-carrier protein]:malonyl-CoA C-acyltransferase(decarboxylating, oxoacyl- and enoyl-reducing), EC 2.3.1.85, 2.3.1.86
   H+ + NADH + (2E)-Hexenoyl-[acp] → NAD + Hexanoyl-ACP  (cytosol)
   Genes: AP009256_1_1464 or AP009256_1_265 or AP009256_1_747 or AP009256_1_801 or AP009256_1_806

19. hexanoyl-[acyl-carrier protein]:malonyl-[acyl-carrier-protein] C-acyltransferase (decarboxylating), EC 2.3.1.85, 2.3.1.86
   H+ + Hexanoyl-ACP + Malonyl-acyl-carrierprotein- → CO2 + 3-oxooctanoyl-acp + ACP  (cytosol)
   Genes: AP009256_1_1464 or AP009256_1_747 or AP009256_1_801 or AP009256_1_806

20. (3R)-3-Hydroxyoctanoyl-[acyl-carrier-protein]:NADP+ oxidoreductase, EC 2.3.1.85, 2.3.1.86
   NADP + (R)-3-Hydroxyoctanoyl-[acyl-carrier protein] ⇌ H+ + NADPH + 3-oxooctanoyl-acp  (cytosol)
   Genes: AP009256_1_1464 or AP009256_1_265 or AP009256_1_747 or AP009256_1_801 or AP009256_1_806

21. (3R)-3-Hydroxypalmitoyl-[acyl-carrier-protein] hydro-lyase, EC 2.3.1.85, 2.3.1.86
   R-3-hydroxypalmitoyl-acyl-carrierprotein- ⇌ H2O + (2E)-Hexadecenoyl-[acp]  (cytosol)
   Genes: AP009256_1_1464 or AP009256_1_265 or AP009256_1_747 or AP009256_1_801 or AP009256_1_806

22. Hexadecanoyl-[acyl-carrier protein]:malonyl-CoA C-acyltransferase(decarboxylating, oxoacyl- and enoyl-reducing), EC 2.3.1.85, 2.3.1.86
   H+ + NADH + (2E)-Hexadecenoyl-[acp] → NAD + hexadecanoyl-acp  (cytosol)
   Genes: AP009256_1_1464 or AP009256_1_265 or AP009256_1_747 or AP009256_1_801 or AP009256_1_806

23. (3R)-3-Hydroxybutanoyl-[acyl-carrier-protein] hydro-lyase, EC 2.3.1.85, 2.3.1.86
   (R)-3-Hydroxyoctanoyl-[acyl-carrier protein] → H2O + (2E)-Octenoyl-[acp]  (cytosol)
   Genes: AP009256_1_1464 or AP009256_1_265 or AP009256_1_747 or AP009256_1_801 or AP009256_1_806

24. Octanoyl-[acyl-carrier protein]:malonyl-CoA C-acyltransferase(decarboxylating, oxoacyl- and enoyl-reducing), EC 2.3.1.85, 2.3.1.86
   H+ + NADH + (2E)-Octenoyl-[acp] → NAD + Octanoyl-ACP  (cytosol)
   Genes: AP009256_1_1464 or AP009256_1_265 or AP009256_1_747 or AP009256_1_801 or AP009256_1_806

25. Octanoyl-[acyl-carrier protein]:malonyl-[acyl-carrier-protein] C-acyltransferase (decarboxylating), EC 2.3.1.85, 2.3.1.86
   H+ + Octanoyl-ACP + Malonyl-acyl-carrierprotein- → CO2 + 3-oxodecanoyl-acp + ACP  (cytosol)
   Genes: AP009256_1_1464 or AP009256_1_747 or AP009256_1_801 or AP009256_1_806

26. (3R)-3-Hydroxydecanoyl-[acyl-carrier-protein]:NADP+ oxidoreductase, EC 2.3.1.85, 2.3.1.86
   H+ + NADPH + 3-oxodecanoyl-acp → NADP + (R)-3-Hydroxydecanoyl-[acyl-carrier protein]  (cytosol)
   Genes: AP009256_1_1464 or AP009256_1_265 or AP009256_1_747 or AP009256_1_801 or AP009256_1_806

27. (3R)-3-Hydroxybutanoyl-[acyl-carrier-protein] hydro-lyase, EC 2.3.1.85, 2.3.1.86
   (R)-3-Hydroxydecanoyl-[acyl-carrier protein] ⇌ H2O + (2E)-Decenoyl-[acp]  (cytosol)
   Genes: AP009256_1_1464 or AP009256_1_265 or AP009256_1_747 or AP009256_1_801 or AP009256_1_806

28. Decanoyl-[acyl-carrier protein]:malonyl-CoA C-acyltransferase(decarboxylating, oxoacyl- and enoyl-reducing), EC 2.3.1.85, 2.3.1.86
   H+ + NADH + (2E)-Decenoyl-[acp] → NAD + Decanoyl-ACP  (cytosol)
   Genes: AP009256_1_1464 or AP009256_1_265 or AP009256_1_747 or AP009256_1_801 or AP009256_1_806

29. Decanoyl-[acyl-carrier protein]:malonyl-[acyl-carrier-protein] C-acyltransferase (decarboxylating), EC 2.3.1.85, 2.3.1.86
   H+ + Decanoyl-ACP + Malonyl-acyl-carrierprotein- → CO2 + 3-oxododecanoyl-acp + ACP  (cytosol)
   Genes: AP009256_1_1464 or AP009256_1_747 or AP009256_1_801 or AP009256_1_806

30. (3R)-3-Hydroxydodecanoyl-[acyl-carrier-protein]:NADP+ oxidoreductase, EC 2.3.1.85, 2.3.1.86
   NADP + D-3-Hydroxydodecanoyl-[acp] ⇌ H+ + NADPH + 3-oxododecanoyl-acp  (cytosol)
   Genes: AP009256_1_1464 or AP009256_1_265 or AP009256_1_747 or AP009256_1_801 or AP009256_1_806

31. fatty-acyl-ACP hydrolase, EC 3.1.2.14
   H2O + Decanoyl-ACP → H+ + ACP + Decanoate  (cytosol)

32. fatty-acid--CoA ligase (decanoate), peroxisomal, EC 6.2.1.2, 6.2.1.3
   ATP + CoA + Decanoate → PPi + H+ + AMP + Decanoyl-CoA  (cytosol)
   Genes: AP009256_1_1464 or AP009256_1_747 or AP009256_1_801 or AP009256_1_806

33. fatty-acyl-ACP hydrolase, EC 3.1.2.14
   H2O + Octanoyl-ACP → H+ + ACP + octanoate  (cytosol)

34. octanoyl-CoA ligase, EC 6.2.1.2, 6.2.1.3
   ATP + CoA + octanoate → PPi + H+ + AMP + Octanoyl-CoA  (cytosol)
   Genes: AP009256_1_1464 or AP009256_1_747 or AP009256_1_801 or AP009256_1_806

35. (3R)-3-Hydroxypalmitoyl-[acyl-carrier-protein] hydro-lyase, EC 2.3.1.85, 2.3.1.86
   HMA ⇌ H2O + (2E)-Tetradecenoyl-[acp]  (cytosol)
   Genes: AP009256_1_1464 or AP009256_1_265 or AP009256_1_747 or AP009256_1_801 or AP009256_1_806

36. Tetradecanoyl-[acyl-carrier protein]:malonyl-CoA C-acyltransferase(decarboxylating, oxoacyl- and enoyl-reducing), EC 2.3.1.85, 2.3.1.86
   H+ + NADH + (2E)-Tetradecenoyl-[acp] → NAD + Myristoyl-ACP  (cytosol)
   Genes: AP009256_1_1464 or AP009256_1_265 or AP009256_1_747 or AP009256_1_801 or AP009256_1_806

37. Tetradecanoyl-[acyl-carrier protein]:malonyl-[acyl-carrier-protein] C-acyltransferase (decarboxylating), EC 2.3.1.85, 2.3.1.86
   H+ + Myristoyl-ACP + Malonyl-acyl-carrierprotein- → CO2 + 3-oxohexadecanoyl-acp + ACP  (cytosol)
   Genes: AP009256_1_1464 or AP009256_1_747 or AP009256_1_801 or AP009256_1_806

38. (3R)-3-Hydroxypalmitoyl-[acyl-carrier-protein]:NADP+ oxidoreductase, EC 2.3.1.85, 2.3.1.86
   NADP + R-3-hydroxypalmitoyl-acyl-carrierprotein- ⇌ H+ + NADPH + 3-oxohexadecanoyl-acp  (cytosol)
   Genes: AP009256_1_1464 or AP009256_1_265 or AP009256_1_747 or AP009256_1_801 or AP009256_1_806

39. fatty-acyl-ACP hydrolase, EC 3.1.2.14
   H2O + Myristoyl-ACP → H+ + ACP + Myristic acid  (cytosol)

40. acyl-coenzyme A ligase, EC 6.2.1.2, 6.2.1.3
   ATP + CoA + Myristic acid → PPi + H+ + AMP + Myristoyl-CoA  (cytosol)
   Genes: AP009256_1_1464 or AP009256_1_747 or AP009256_1_801 or AP009256_1_806

41. (3R)-3-Hydroxybutanoyl-[acyl-carrier protein]:NADP+ oxidoreductase, EC 2.3.1.85, 2.3.1.86
   NADP + (R)-3-Hydroxybutanoyl-[acyl-carrier protein] ⇌ H+ + NADPH + Acetoacetyl-ACP  (cytosol)
   Genes: AP009256_1_1464 or AP009256_1_265 or AP009256_1_747 or AP009256_1_801 or AP009256_1_806

42. Acyl-[acyl-carrier-protein]:malonyl-[acyl-carrier-protein] C-acyltransferase (decarboxylating), EC 2.3.1.85, 2.3.1.86
   H+ + Malonyl-acyl-carrierprotein- + Acetyl-ACP → CO2 + Acetoacetyl-ACP + ACP  (cytosol)
   Genes: AP009256_1_1464 or AP009256_1_747 or AP009256_1_801 or AP009256_1_806

43. fatty-acid-CoA ligase (decanoate transport via vectoral Co-A coupling), EC 6.2.1.2, 6.2.1.3
   ATP [cytosol] + CoA [cytosol] + H+ [extracellular space] + Decanoate [extracellular space] → PPi [cytosol] + 2 H+ [cytosol] + AMP [cytosol] + Decanoyl-CoA [cytosol]
   Genes: AP009256_1_1464 or AP009256_1_747 or AP009256_1_801 or AP009256_1_806

44. fatty-acid-CoA ligase (dodecanoate transport via vectoral Co-A coupling), EC 6.2.1.2, 6.2.1.3
   ATP [cytosol] + CoA [cytosol] + H+ [extracellular space] + ddca [extracellular space] → PPi [cytosol] + 2 H+ [cytosol] + AMP [cytosol] + Lauroyl-CoA [cytosol]
   Genes: AP009256_1_1464 or AP009256_1_747 or AP009256_1_801 or AP009256_1_806

45. fatty-acid-CoA ligase (tetradecanoate transport via vectoral Co-A coupling), EC 6.2.1.2, 6.2.1.3
   ATP [cytosol] + CoA [cytosol] + H+ [extracellular space] + Myristic acid [extracellular space] → PPi [cytosol] + 2 H+ [cytosol] + AMP [cytosol] + Myristoyl-CoA [cytosol]
   Genes: AP009256_1_1464 or AP009256_1_747 or AP009256_1_801 or AP009256_1_806

46. fatty-acid-CoA ligase (tetradecenoate transport via vectoral Co-A coupling), EC 6.2.1.2, 6.2.1.3
   ATP [cytosol] + CoA [cytosol] + H+ [extracellular space] + tetradecenoate [extracellular space] → PPi [cytosol] + H+ [cytosol] + AMP [cytosol] + Tetradecenoyl-CoA [cytosol]
   Genes: AP009256_1_1464 or AP009256_1_747 or AP009256_1_801 or AP009256_1_806

47. fatty-acid-CoA ligase (hexadecanoate transport via vectoral Co-A coupling), EC 6.2.1.2, 6.2.1.3
   ATP [cytosol] + CoA [cytosol] + H+ [extracellular space] + Palmitate [extracellular space] → PPi [cytosol] + 2 H+ [cytosol] + AMP [cytosol] + Palmitoyl-CoA [cytosol]
   Genes: AP009256_1_1464 or AP009256_1_747 or AP009256_1_801 or AP009256_1_806

48. fatty-acid-CoA ligase (hexadecenoate transport via vectoral Co-A coupling), EC 6.2.1.2, 6.2.1.3
   ATP [cytosol] + CoA [cytosol] + H+ [extracellular space] + hexadecenoate [extracellular space] → PPi [cytosol] + H+ [cytosol] + AMP [cytosol] + Hexadecenoyl-CoA [cytosol]
   Genes: AP009256_1_1464 or AP009256_1_747 or AP009256_1_801 or AP009256_1_806

49. fatty-acid-CoA ligase (octadecanoate transport via vectoral Co-A coupling), EC 6.2.1.2, 6.2.1.3
   ATP [cytosol] + CoA [cytosol] + H+ [extracellular space] + ocdca [extracellular space] → PPi [cytosol] + 2 H+ [cytosol] + AMP [cytosol] + strcoa [cytosol]
   Genes: AP009256_1_1464 or AP009256_1_747 or AP009256_1_801 or AP009256_1_806

50. fatty-acid-CoA ligase (octadecenoate transport via vectoral Co-A coupling), EC 6.2.1.2, 6.2.1.3
   ATP [cytosol] + CoA [cytosol] + H+ [extracellular space] + octadecenoate [extracellular space] → PPi [cytosol] + H+ [cytosol] + AMP [cytosol] + Octadecenoyl-CoA [cytosol]
   Genes: AP009256_1_1464 or AP009256_1_747 or AP009256_1_801 or AP009256_1_806

51. fatty-acid-CoA ligase (hexanoate transport via vectoral Co-A coupling), EC 6.2.1.2, 6.2.1.3
   ATP [cytosol] + CoA [cytosol] + H+ [extracellular space] + Hexanoate [extracellular space] → PPi [cytosol] + 2 H+ [cytosol] + AMP [cytosol] + Hexanoyl-CoA [cytosol]
   Genes: AP009256_1_1464 or AP009256_1_747 or AP009256_1_801 or AP009256_1_806

52. fatty-acid-CoA ligase (octanoate transport via vectoral Co-A coupling), EC 6.2.1.2, 6.2.1.3
   ATP [cytosol] + CoA [cytosol] + H+ [extracellular space] + octanoate [extracellular space] → PPi [cytosol] + 2 H+ [cytosol] + AMP [cytosol] + Octanoyl-CoA [cytosol]
   Genes: AP009256_1_1464 or AP009256_1_747 or AP009256_1_801 or AP009256_1_806

53. fatty-acid--CoA ligase (octadecynoate), EC 6.2.1.2, 6.2.1.3
   ATP + CoA + octadecynoate → PPi + AMP + Octadecynoyl-CoA  (cytosol)
   Genes: AP009256_1_1464 or AP009256_1_747 or AP009256_1_801 or AP009256_1_806

54. fatty-acyl-ACP hydrolase, EC 3.1.2.14
   H2O + Octadecanoyl-ACP → H+ + ACP + ocdca  (cytosol)

55. acyl-coenzyme A ligase, EC 6.2.1.2, 6.2.1.3
   ATP + CoA + ocdca → PPi + H+ + AMP + strcoa  (cytosol)
   Genes: AP009256_1_1464 or AP009256_1_747 or AP009256_1_801 or AP009256_1_806

56. fatty-acid--CoA ligase (Iso-C16:1), EC 6.2.1.2, 6.2.1.3
   ATP + CoA + Fatty acid (Iso-C16:1) ⇌ PPi + H+ + AMP + Iso-C16:1 CoA  (cytosol)
   Genes: AP009256_1_1464 or AP009256_1_747 or AP009256_1_801 or AP009256_1_806

57. fatty-acid--CoA ligase (anteiso-C17:1), EC 6.2.1.2, 6.2.1.3
   ATP + CoA + Fatty acid (Anteiso-C17:1) ⇌ PPi + H+ + AMP + Anteiso-C17:1 CoA  (cytosol)
   Genes: AP009256_1_1464 or AP009256_1_747 or AP009256_1_801 or AP009256_1_806

58. fatty-acid--CoA ligase (Iso-C17:1), EC 6.2.1.2, 6.2.1.3
   ATP + CoA + Fatty acid (Iso-C17:1) ⇌ PPi + H+ + AMP + Iso-C17:1 CoA  (cytosol)
   Genes: AP009256_1_1464 or AP009256_1_747 or AP009256_1_801 or AP009256_1_806

59. fatty-acid--CoA ligase (Iso-C14:0), EC 6.2.1.2, 6.2.1.3
   ATP + CoA + fa1 → PPi + AMP + Iso-C14:0 CoA  (cytosol)
   Genes: AP009256_1_1464 or AP009256_1_747 or AP009256_1_801 or AP009256_1_806

60. fatty-acid--CoA ligase (anteiso-C15:0), EC 6.2.1.2, 6.2.1.3
   ATP + CoA + fa4 → PPi + AMP + Anteiso-C15:0 CoA  (cytosol)
   Genes: AP009256_1_1464 or AP009256_1_747 or AP009256_1_801 or AP009256_1_806

61. fatty-acid--CoA ligase (Iso-C15:0), EC 6.2.1.2, 6.2.1.3
   ATP + CoA + fa3 → PPi + AMP + Iso-C15:0 CoA  (cytosol)
   Genes: AP009256_1_1464 or AP009256_1_747 or AP009256_1_801 or AP009256_1_806

62. fatty-acid--CoA ligase (Iso-C16:0), EC 6.2.1.2, 6.2.1.3
   ATP + CoA + fa6 → PPi + AMP + Iso-C16:0 CoA  (cytosol)
   Genes: AP009256_1_1464 or AP009256_1_747 or AP009256_1_801 or AP009256_1_806

63. fatty-acid--CoA ligase (Iso-C17:0), EC 6.2.1.2, 6.2.1.3
   ATP + CoA + fa11 → PPi + AMP + Iso-C17:0 CoA  (cytosol)
   Genes: AP009256_1_1464 or AP009256_1_747 or AP009256_1_801 or AP009256_1_806

64. acyl coa transferase (c18:1(c9)), EC 6.2.1.2, 6.2.1.3
   ATP + CoA + Oleate → PPi + H+ + AMP + cis-octadec-9-enoyl-coa  (cytosol)
   Genes: AP009256_1_1464 or AP009256_1_747 or AP009256_1_801 or AP009256_1_806

65. RXN-9548, EC 3.1.2.14
   H2O + Stearoyl-[acyl-carrier protein] → H+ + ACP + ocdca  (cytosol)

Genes: AP009256_1_1464, AP009256_1_747, AP009256_1_801, AP009256_1_806, AP009256_1_265, AP009256_1_1353